# Cardiolipin Biosynthesis CL(8:0/13:0/i-16:0/18:0) (SMP0227812)

Organism: Homo sapiens
Category: Metabolite Pathway / Metabolic

## Description
Cardiolipin (CL) is an important component of the inner mitochondrial membrane where it constitutes about 20% of the total lipid composition. It is essential for the optimal function of numerous enzymes that are involved in mitochondrial energy metabolism (Wikipedia). Cardiolipin biosynthesis occurs mainly in the mitochondria, but there also exists an alternative synthesis route for CDP-diacylglycerol that takes place in the endoplasmic reticulum. This second route may supplement this pathway. All membrane-localized enzymes are coloured dark green in the image. First, dihydroxyacetone phosphate (or glycerone phosphate) from glycolysis is used by the cytosolic enzyme glycerol-3-phosphate dehydrogenase [NAD(+)] to synthesize sn-glycerol 3-phosphate. Second, the mitochondrial outer membrane enzyme glycerol-3-phosphate acyltransferase esterifies an acyl-group to the sn-1 position of sn-glycerol 3-phosphate to form 1-acyl-sn-glycerol 3-phosphate (lysophosphatidic acid or LPA). Third, the enzyme 1-acyl-sn-glycerol-3-phosphate acyltransferase converts LPA into phosphatidic acid (PA or 1,2-diacyl-sn-glycerol 3-phosphate) by esterifying an acyl-group to the sn-2 position of the glycerol backbone. PA is then transferred to the inner mitochondrial membrane to continue cardiolipin synthesis. Fourth, magnesium-dependent phosphatidate cytidylyltransferase catalyzes the conversion of PA into CDP-diacylglycerol. Fifth, CDP-diacylglycerol--glycerol-3-phosphate 3-phosphatidyltransferase synthesizes phosphatidylglycerophosphate (PGP). Sixth, phosphatidylglycerophosphatase and protein-tyrosine phosphatase dephosphorylates PGP to form phosphatidylglycerol (PG). Last, cardiolipin synthase catalyzes the synthesis of cardiolipin by transferring a phosphatidyl group from a second CDP-diacylglycerol to PG. It requires a divalent metal cation cofactor.

## References
PMID 16678169, PMID 21173190, PMID 22409430, PMID 16460752, PMID 24549054, PMID 7772607, PMID 14702039, PMID 17974005